A KEGG organism pathway
Organism: Eublepharis macularius (Leopard gecko) (Eukaryotes > Animals > Reptiles > Squamata) (part 7 of 15)
Projected from a reference pathway through KEGG orthologs, so not all of it need apply to this organism.

Further reactions:
Delta7-Avenasterol <=> 5-Dehydroavenasterol. Delta7-Avenasterol + 2 Ferrocytochrome b5 + Oxygen + 2 H+ <=> 5-Dehydroavenasterol + 2 Ferricytochrome b5 + 2 H2O (R07486, EC 1.14.19.20). Catalysed by Delta7-sterol 5-desaturase: SC5D.
5-Dehydroavenasterol <=> Isofucosterol (R07487, EC 1.3.1.21). Catalysed by 7-dehydrocholesterol reductase: DHCR7.
Isofucosterol <=> beta-Sitosterol. Isofucosterol + NADPH + H+ <=> beta-Sitosterol + NADP+ (R07488, EC 1.3.1.-). Catalysed by Delta24-sterol reductase: DHCR24.
Episterol <=> 5-Dehydroepisterol. Episterol + 2 Ferrocytochrome b5 + Oxygen + 2 H+ <=> 5-Dehydroepisterol + 2 Ferricytochrome b5 + 2 H2O (R07491, EC 1.14.19.20). Catalysed by Delta7-sterol 5-desaturase: SC5D.
5-Dehydroepisterol <=> 24-Methylenecholesterol (R07492, EC 1.3.1.21). Catalysed by 7-dehydrocholesterol reductase: DHCR7.
24-Methylenecholesterol <=> Campesterol. 24-Methylenecholesterol + NADPH + H+ <=> Campesterol + NADP+ (R07493, EC 1.3.1.-). Catalysed by Delta24-sterol reductase: DHCR24.
(3S)-Citramalyl-CoA <=> Acetyl-CoA + Pyruvate (R00237, EC 4.1.3.25). Catalysed by (S)-citramalyl-CoA lyase: CLYBL (129325426).
OPC8-CoA <=> trans-2-Enoyl-OPC8-CoA. OPC8-CoA + FAD <=> trans-2-Enoyl-OPC8-CoA + FADH2 (R07888, EC 1.3.3.6). Catalysed by acyl-CoA oxidase: ACOX1, ACOX3.
3-Oxo-OPC8-CoA <=> OPC6-CoA. OPC6-CoA + Acetyl-CoA <=> CoA + 3-Oxo-OPC8-CoA (R07891, EC 2.3.1.16). Catalysed by acetyl-CoA acyltransferase 1: ACAA1.
OPC6-CoA <=> trans-2-Enoyl-OPC6-CoA. OPC6-CoA + FAD <=> trans-2-Enoyl-OPC6-CoA + FADH2 (R07892, EC 1.3.3.6). Catalysed by acyl-CoA oxidase: ACOX1, ACOX3.
3-Oxo-OPC6-CoA <=> OPC4-CoA. OPC4-CoA + Acetyl-CoA <=> CoA + 3-Oxo-OPC6-CoA (R07895, EC 2.3.1.16). Catalysed by acetyl-CoA acyltransferase 1: ACAA1.
OPC4-CoA <=> trans-2-Enoyl-OPC4-CoA. OPC4-CoA + FAD <=> trans-2-Enoyl-OPC4-CoA + FADH2 (R07896, EC 1.3.3.6). Catalysed by acyl-CoA oxidase: ACOX1, ACOX3.
3-Oxo-OPC4-CoA <=> (+)-7-Isojasmonic acid CoA. (+)-7-Isojasmonic acid CoA + Acetyl-CoA <=> CoA + 3-Oxo-OPC4-CoA (R07899, EC 2.3.1.16). Catalysed by acetyl-CoA acyltransferase 1: ACAA1.
Pyruvate <=> Oxaloacetate. ATP + Pyruvate + HCO3- <=> ADP + Orthophosphate + Oxaloacetate (R00344, EC 6.4.1.1). Catalysed by pyruvate carboxylase: PC (129338308).
Citrate <=> Acetyl-CoA. ATP + Citrate + CoA <=> ADP + Orthophosphate + Acetyl-CoA + Oxaloacetate (R00352, EC 2.3.3.8). Catalysed by ATP citrate (pro-S)-lyase: ACLY (129338517).
(2S)-Ethylmalonyl-CoA <=> (2R)-Ethylmalonyl-CoA (R09979, EC 5.1.99.1). Catalysed by methylmalonyl-CoA/ethylmalonyl-CoA epimerase: MCEE.
2-Oxoglutarate <=> L-Glutamate. L-Glutamate + NADP+ + H2O <=> 2-Oxoglutarate + Ammonia + NADPH + H+ (R00248, EC 1.4.1.3). Catalysed by glutamate dehydrogenase (NAD(P)+): GLUD1 (129332761).
D-Erythrose 4-phosphate + Glycerone phosphate <=> Sedoheptulose 1,7-bisphosphate. Sedoheptulose 1,7-bisphosphate <=> Glycerone phosphate + D-Erythrose 4-phosphate (R01829, EC 4.1.2.13). Catalysed by fructose-bisphosphate aldolase, class I: 129326135, ALDOB, ALDOA, ALDOC.
Isopentenyl phosphate <=> Isopentenyl diphosphate. ATP + Isopentenyl phosphate <=> ADP + Isopentenyl diphosphate (R10093, EC 2.7.4.26). Catalysed by isopentenyl phosphate kinase: 129329603.
3-Methyl-2-oxobutanoic acid <=> L-Valine. L-Valine + 2-Oxoglutarate <=> 3-Methyl-2-oxobutanoic acid + L-Glutamate (R01214, EC 2.6.1.42). Catalysed by branched-chain amino acid aminotransferase: BCAT1, 129338558.
(S)-3-Methyl-2-oxopentanoic acid <=> L-Isoleucine. L-Isoleucine + 2-Oxoglutarate <=> (S)-3-Methyl-2-oxopentanoic acid + L-Glutamate (R02199, EC 2.6.1.42). Catalysed by branched-chain amino acid aminotransferase: BCAT1, 129338558.
D-Glycerate <=> 2-Phospho-D-glycerate. D-Glycerate + ATP <=> 2-Phospho-D-glycerate + ADP (R08572, EC 2.7.1.165). Catalysed by glycerate 2-kinase: GLYCTK (129326948).
L-Glutamate <=> L-Glutamyl-tRNA(Glu). tRNA(Glu) + L-Glutamate + ATP <=> L-Glutamyl-tRNA(Glu) + Diphosphate + AMP (R05578, EC 6.1.1.17). Catalysed by glutamyl-tRNA synthetase: EARS2 (129338933); bifunctional glutamyl/prolyl-tRNA synthetase: EPRS1 (129330604).
Malonyl-[acp] methyl ester <=> 3-Ketoglutaryl-[acp] methyl ester. Malonyl-[acp] methyl ester + Malonyl-[acyl-carrier protein] <=> 3-Ketoglutaryl-[acp] methyl ester + CO2 + Acyl-carrier protein (R10115, EC 2.3.1.179). Catalysed by 3-oxoacyl-[acyl-carrier-protein] synthase II: OXSM.
Glutaryl-[acp] methyl ester <=> 3-Ketopimeloyl-[acp] methyl ester. Glutaryl-[acp] methyl ester + Malonyl-[acyl-carrier protein] <=> 3-Ketopimeloyl-[acp] methyl ester + CO2 + Acyl-carrier protein (R10119, EC 2.3.1.179). Catalysed by 3-oxoacyl-[acyl-carrier-protein] synthase II: OXSM.
Uridine <=> alpha-D-Ribose 1-phosphate. Uridine + Orthophosphate <=> Uracil + alpha-D-Ribose 1-phosphate (R01876, EC 2.4.2.3). Catalysed by uridine phosphorylase: UPP2 (129324589), UPP1 (129337604), 129337765.
Riboflavin <=> FMN. ATP + Riboflavin <=> ADP + FMN (R00549, EC 2.7.1.26). Catalysed by riboflavin kinase: RFK (129334995).
FMN <=> FAD. ATP + FMN <=> Diphosphate + FAD (R00161, EC 2.7.7.2). Catalysed by FAD synthetase: FLAD1 (129328761).
5-Methoxy-2-methyl-3-(all-trans-polyprenyl)benzene-1,4-diol <=> 3-Demethylubiquinol. 5-Methoxy-2-methyl-3-(all-trans-polyprenyl)benzene-1,4-diol + Reduced acceptor + Oxygen <=> 3-Demethylubiquinol + Acceptor + H2O (R12067, EC 1.14.99.60). Catalysed by 3-demethoxyubiquinol 3-hydroxylase: COQ7.
L-Cystathionine <=> L-Homocysteine. L-Cystathionine + H2O <=> L-Homocysteine + Ammonia + Pyruvate (R01286, EC 4.4.1.13). Catalysed by kynurenine---oxoglutarate transaminase / cysteine-S-conjugate beta-lyase / glutamine---phenylpyruvate transaminase: KYAT3 (129330170), KYAT1 (129342394).
L-Homocysteine <=> L-Methionine. 5-Methyltetrahydrofolate + L-Homocysteine <=> Tetrahydrofolate + L-Methionine (R00946, EC 2.1.1.13). Catalysed by 5-methyltetrahydrofolate--homocysteine methyltransferase: MTR (129330902).
Cob(II)yrinate a,c diamide <=> Adenosyl cobyrinate a,c diamide. 2 ATP + 2 Cob(II)yrinate a,c diamide + [Reduced NADPH---hemoprotein reductase] <=> 2 Triphosphate + 2 Adenosyl cobyrinate a,c diamide + [Oxidized NADPH---hemoprotein reductase] (R12184, EC 2.5.1.17). Catalysed by cob(I)alamin adenosyltransferase: MMAB (129340876).
5-Carboxy-2-pentenoyl-CoA <=> (3S)-3-Hydroxyadipyl-CoA. 5-Carboxy-2-pentenoyl-CoA + H2O <=> (3S)-3-Hydroxyadipyl-CoA (R06942, EC 4.2.1.17). Catalysed by enoyl-CoA hydratase: ECHS1; enoyl-CoA hydratase / 3-hydroxyacyl-CoA dehydrogenase / 3,2-trans-enoyl-CoA isomerase: EHHADH; enoyl-CoA hydratase / long-chain 3-hydroxyacyl-CoA dehydrogenase: HADHA.
(3S)-3-Hydroxyadipyl-CoA <=> 3-Oxoadipyl-CoA. (3S)-3-Hydroxyadipyl-CoA + NAD+ <=> 3-Oxoadipyl-CoA + NADH + H+ (R06941, EC 1.1.1.35). Catalysed by 3-hydroxyacyl-CoA dehydrogenase: HADH; enoyl-CoA hydratase / 3-hydroxyacyl-CoA dehydrogenase / 3,2-trans-enoyl-CoA isomerase: EHHADH.
D-Fructose 6-phosphate <=> D-Mannose 6-phosphate. D-Mannose 6-phosphate <=> D-Fructose 6-phosphate (R00772, EC 5.3.1.8). Catalysed by mannose-6-phosphate isomerase: MPI (129345449).
L-Galactose <=> L-Galactono-1,4-lactone. L-Galactose + NAD+ <=> L-Galactono-1,4-lactone + NADH + H+ (R07675, EC 1.1.1.122). Catalysed by D-threo-aldose 1-dehydrogenase: 129339518.
Oxaloacetate <=> L-Aspartate. L-Aspartate + 2-Oxoglutarate <=> Oxaloacetate + L-Glutamate (R00355, EC 2.6.1.1). Catalysed by aspartate aminotransferase, cytoplasmic: GOT1, GOT1L1; aspartate aminotransferase, mitochondrial: GOT2.
Pyruvate <=> L-Alanine. L-Alanine + 2-Oxoglutarate <=> Pyruvate + L-Glutamate (R00258, EC 2.6.1.2). Catalysed by alanine transaminase: GPT (129333367), GPT2 (129344135).
(R)-4'-Phosphopantothenoyl-L-cysteine <=> Pantetheine 4'-phosphate. (R)-4'-Phosphopantothenoyl-L-cysteine <=> Pantetheine 4'-phosphate + CO2 (R03269, EC 4.1.1.36). Catalysed by phosphopantothenoylcysteine decarboxylase: PPCDC (129345477).
Pantetheine 4'-phosphate <=> Dephospho-CoA. ATP + Pantetheine 4'-phosphate <=> Diphosphate + Dephospho-CoA (R03035, EC 2.7.7.3). Catalysed by phosphopantetheine adenylyltransferase / dephospho-CoA kinase: COASY (129338161).
7,8-Dihydroneopterin 3'-triphosphate <=> 6-Carboxy-5,6,7,8-tetrahydropterin. 7,8-Dihydroneopterin 3'-triphosphate + H2O <=> 6-Carboxy-5,6,7,8-tetrahydropterin + Acetaldehyde + Triphosphate (R09959, EC 4.1.2.50). Catalysed by 6-pyruvoyltetrahydropterin/6-carboxytetrahydropterin synthase: 129342291, PTS, 129342328.
Acetate <=> Acetyl-CoA. ATP + Acetate + CoA <=> AMP + Diphosphate + Acetyl-CoA (R00235, EC 6.2.1.1). Catalysed by acetyl-CoA synthetase: 129323761, ACSS2 (129329645), ACSS1 (129342097).
2-Oxo-3-hydroxy-4-phosphobutanoate <=> O-Phospho-4-hydroxy-L-threonine. O-Phospho-4-hydroxy-L-threonine + 2-Oxoglutarate <=> 2-Oxo-3-hydroxy-4-phosphobutanoate + L-Glutamate (R05085, EC 2.6.1.52). Catalysed by phosphoserine aminotransferase: 129324436, PSAT1.
Pyridoxine phosphate <=> Pyridoxal phosphate. Pyridoxine phosphate + Oxygen <=> Hydrogen peroxide + Pyridoxal phosphate (R00278, EC 1.4.3.5). Catalysed by pyridoxamine 5'-phosphate oxidase: PNPO (129340466).
Thiamin monophosphate <=> Thiamine. Thiamin monophosphate + H2O <=> Thiamine + Orthophosphate (R02135, EC 3.1.3.1, 3.1.3.2). Catalysed by alkaline phosphatase: 129331739, 129332119, ALPL; low molecular weight phosphotyrosine protein phosphatase: ACP1 (129328462).
Thiamine <=> Thiamin diphosphate. ATP + Thiamine <=> AMP + Thiamin diphosphate (R00619, EC 2.7.6.2). Catalysed by thiamine pyrophosphokinase: TPK1 (129337602).
L-Tryptophan <=> Tryptamine. L-Tryptophan <=> Tryptamine + CO2 (R00685, EC 4.1.1.105, 4.1.1.28). Catalysed by aromatic-L-amino-acid/L-tryptophan decarboxylase: DDC.
2-trans,6-trans-Farnesal <=> Farnesoic acid. 2-trans,6-trans-Farnesal + NAD+ + H2O <=> Farnesoic acid + NADH + H+ (R08146, EC 1.2.1.3). Catalysed by aldehyde dehydrogenase (NAD+): ALDH16A1, ALDH2, ALDH3A2.
L-Threonine <=> 2-Oxobutanoate. L-Threonine <=> 2-Oxobutanoate + Ammonia (R00996, EC 4.3.1.19). Catalysed by threonine dehydratase: 129332392; L-serine/L-threonine ammonia-lyase: 129340865, 129341637.
L-Cystathionine <=> L-Cysteine. L-Cystathionine + H2O <=> L-Cysteine + Ammonia + 2-Oxobutanoate (R01001, EC 4.4.1.1). Catalysed by cystathionine gamma-lyase: 129329652, 129329867.
L-Tyrosine <=> Tyramine. L-Tyrosine <=> Tyramine + CO2 (R00736, EC 4.1.1.28). Catalysed by aromatic-L-amino-acid/L-tryptophan decarboxylase: DDC.
Ammonia <=> L-Glutamine. ATP + L-Glutamate + Ammonia <=> ADP + Orthophosphate + L-Glutamine (R00253, EC 6.3.1.2). Catalysed by glutamine synthetase: GLUL (129329988), 129342658.
(2R)-3-Sulfolactate <=> 3-Sulfopyruvate. (2R)-3-Sulfolactate + NAD+ <=> 3-Sulfopyruvate + NADH + H+ (R07136, EC 1.1.1.37). Catalysed by malate dehydrogenase: MDH1; malate dehydrogenase: MDH2.
N-Acetylornithine <=> L-Ornithine. N-Acetylornithine + H2O <=> Acetate + L-Ornithine (R00669, EC 3.5.1.14). Catalysed by aminoacylase: ACY1 (129328990).
L-Aspartate <=> beta-Alanine. L-Aspartate <=> beta-Alanine + CO2 (R00489, EC 4.1.1.11, 4.1.1.15). Catalysed by glutamate decarboxylase: GAD1, 129333191, GAD2; sulfinoalanine decarboxylase / aspartate 1-decarboxylase: GADL1 (129337747), CSAD (129346344).
Pantothenate <=> D-4'-Phosphopantothenate. ATP + Pantothenate <=> ADP + D-4'-Phosphopantothenate (R03018, EC 2.7.1.33). Catalysed by type II pantothenate kinase: PANK3 (129328166), PANK1 (129332899), PANK2 (129336594).
Dephospho-CoA <=> CoA. ATP + Dephospho-CoA <=> ADP + CoA (R00130, EC 2.7.1.24). Catalysed by phosphopantetheine adenylyltransferase / dephospho-CoA kinase: COASY.
Acetoacetate <=> (R)-3-Hydroxybutanoate. (R)-3-Hydroxybutanoate + NAD+ <=> Acetoacetate + NADH + H+ (R01361, EC 1.1.1.30). Catalysed by 3-hydroxybutyrate dehydrogenase: 129332532, BDH1 (129332533).
Spermine <=> 3-Aminopropanal. Spermine + Oxygen + H2O <=> Spermidine + 3-Aminopropanal + Hydrogen peroxide (R09076, EC 1.5.3.16). Catalysed by spermine oxidase: SMOX (129336910).
3-Aminopropanal <=> beta-Alanine. 3-Aminopropanal + NAD+ + H2O <=> beta-Alanine + NADH + H+ (R00904, EC 1.2.1.3, 1.2.1.5). Catalysed by aldehyde dehydrogenase (NAD+): ALDH16A1, ALDH2, ALDH3A2; aldehyde dehydrogenase (NAD(P)+): 129323545, 129323546, 129324255, 129324380; aldehyde dehydrogenase family 9 member A1: 129324783, 129324901, 129330169; aldehyde dehydrogenase family 7 member A1: ALDH7A1.
dTDP-glucose <=> dTDP-4-oxo-6-deoxy-D-glucose. dTDP-glucose <=> dTDP-4-oxo-6-deoxy-D-glucose + H2O (R06513, EC 4.2.1.46). Catalysed by dTDP-glucose 4,6-dehydratase: TGDS (129325971).
N-Acetyl-alpha-D-galactosamine 1-phosphate <=> UDP-N-acetyl-D-galactosamine. UTP + N-Acetyl-alpha-D-galactosamine 1-phosphate <=> Diphosphate + UDP-N-acetyl-D-galactosamine (R10183, EC 2.7.7.83). Catalysed by UDP-N-acetylglucosamine/UDP-N-acetylgalactosamine diphosphorylase: UAP1, UAP1L1.
Glycerone <=> Glycerone phosphate. ATP + Glycerone <=> ADP + Glycerone phosphate (R01011, EC 2.7.1.29). Catalysed by triose/dihydroxyacetone kinase / FAD-AMP lyase (cyclizing): TKFC (129324094).
L-Arginine <=> Agmatine. L-Arginine <=> Agmatine + CO2 (R00566, EC 4.1.1.19). Catalysed by arginine decarboxylase: AZIN2 (129343157).
(S)-Malate <=> Pyruvate + CO2. (S)-Malate + NADP+ <=> Pyruvate + CO2 + NADPH + H+ (R00216, EC 1.1.1.40). Catalysed by malate dehydrogenase (oxaloacetate-decarboxylating)(NADP+): ME3 (129325745), ME1 (129343415).
Sulfate <=> Adenylyl sulfate. ATP + Sulfate <=> Diphosphate + Adenylyl sulfate (R00529, EC 2.7.7.4). Catalysed by 3'-phosphoadenosine 5'-phosphosulfate synthase: PAPSS2 (129331911), PAPSS1 (129337065).
Adenylyl sulfate <=> 3'-Phosphoadenylyl sulfate. ATP + Adenylyl sulfate <=> ADP + 3'-Phosphoadenylyl sulfate (R00509, EC 2.7.1.25). Catalysed by 3'-phosphoadenosine 5'-phosphosulfate synthase: PAPSS2, PAPSS1.
2,5-Dioxopentanoate <=> 2-Oxoglutarate. 2,5-Dioxopentanoate + NADP+ + H2O <=> 2-Oxoglutarate + NADPH + H+ (R00264, EC 1.2.1.3). Catalysed by aldehyde dehydrogenase (NAD+): ALDH16A1, ALDH2, ALDH3A2.
Phenylpyruvate <=> L-Phenylalanine. L-Phenylalanine + 2-Oxoglutarate <=> Phenylpyruvate + L-Glutamate (R00694, EC 2.6.1.1, 2.6.1.5). Catalysed by tyrosine aminotransferase: TAT; aspartate aminotransferase, cytoplasmic: GOT1, GOT1L1; aspartate aminotransferase, mitochondrial: GOT2.
alpha-D-Glucose 6-phosphate <=> D-Glucose 1-phosphate. D-Glucose 1-phosphate <=> alpha-D-Glucose 6-phosphate (R00959, EC 5.4.2.2). Catalysed by phosphoglucomutase: PGM1; phosphoglucomutase / phosphopentomutase: PGM2 (129342581).
L-Glutamate 5-semialdehyde <=> L-Glutamate. L-Glutamate 5-semialdehyde + NADP+ + H2O <=> L-Glutamate + NADPH + H+ (R13148, EC 1.2.1.88). Catalysed by 1-pyrroline-5-carboxylate dehydrogenase: ALDH4A1 (129344810).
D-Mannose 6-phosphate <=> 3-Deoxy-D-glycero-D-galacto-non-2-ulopyranosonate 9-phosphate. Phosphoenolpyruvate + D-Mannose 6-phosphate + H2O <=> 3-Deoxy-D-glycero-D-galacto-non-2-ulopyranosonate 9-phosphate + Orthophosphate (R11439, EC 2.5.1.132). Catalysed by sialic acid synthase: NANS.
3-Deoxy-D-glycero-D-galacto-non-2-ulopyranosonate <=> CMP-3-deoxy-D-glycero-D-galacto-non-2-ulopyranosonate. CTP + 3-Deoxy-D-glycero-D-galacto-non-2-ulopyranosonate <=> Diphosphate + CMP-3-deoxy-D-glycero-D-galacto-non-2-ulopyranosonate (R11441, EC 2.7.7.92). Catalysed by N-acylneuraminate/3-deoxy-D-glycero-D-galacto-nononate cytidylyltransferase: CMAS.
UDP-glucuronate <=> UDP-D-xylose. UDP-glucuronate <=> UDP-D-xylose + CO2 (R01384, EC 4.1.1.35). Catalysed by UDP-glucuronate decarboxylase: UXS1 (129325636).
myo-Inositol <=> D-Glucuronate. myo-Inositol + Oxygen <=> D-Glucuronate + H2O (R01184, EC 1.13.99.1). Catalysed by inositol oxygenase: MIOX (129335386).
N-Acetyl-D-glucosamine <=> N-Acetyl-D-glucosamine 6-phosphate. ATP + N-Acetyl-D-glucosamine <=> ADP + N-Acetyl-D-glucosamine 6-phosphate (R01201, EC 2.7.1.59). Catalysed by N-acetylglucosamine kinase: NAGK (129336423).
L-Ornithine <=> Putrescine. L-Ornithine <=> Putrescine + CO2 (R00670, EC 4.1.1.17). Catalysed by ornithine decarboxylase: ODC1 (129331005).
Lc3Cer <=> Paragloboside. UDP-D-galactose + Lc3Cer <=> UDP + Paragloboside (R05977, EC 2.4.1.275, 2.4.1.-). Catalysed by beta-1,4-galactosyltransferase 1: B4GALT1; beta-1,4-galactosyltransferase 2: B4GALT2; beta-1,4-galactosyltransferase 3: 129325977, B4GALT3, 129343496; beta-1,4-galactosyltransferase 4: B4GALT4 (129325976).
Hexadecanoic acid <=> Palmitoyl-CoA. ATP + Hexadecanoic acid + CoA <=> AMP + Palmitoyl-CoA + Diphosphate (R01280, EC 6.2.1.3). Catalysed by long-chain-fatty-acid---CoA ligase: ACSL6 (129327461), ACSL3 (129331857), ACSL5 (129332058), ACSL1 (129336879), ACSL4 (129341140); long-chain-fatty-acid---CoA ligase: ACSBG2 (129330732), ACSBG1 (129345503).
Ubiquinone + NADH + H+ => Ubiquinol + NAD+. Ubiquinone + NADH + H+ + 4 H+ <=> Ubiquinol + NAD+ + 4 H+ (R11945, EC 7.1.1.2). Catalysed by NADH-ubiquinone oxidoreductase chain 1: ND1 (30861809); NADH-ubiquinone oxidoreductase chain 2: ND2 (30861812); NADH-ubiquinone oxidoreductase chain 3: ND3 (30861821); NADH-ubiquinone oxidoreductase chain 4: ND4 (30861800); NADH-ubiquinone oxidoreductase chain 4L: ND4L (30861822); NADH-ubiquinone oxidoreductase chain 5: ND5 (30861825); NADH-ubiquinone oxidoreductase chain 6: ND6 (30861801); NADH dehydrogenase (ubiquinone) Fe-S protein 1: NDUFS1 (129324259); NADH dehydrogenase (ubiquinone) Fe-S protein 2: NDUFS2 (129344056); NADH dehydrogenase (ubiquinone) Fe-S protein 3: NDUFS3 (129324698); NADH dehydrogenase (ubiquinone) Fe-S protein 7: NDUFS7 (129330761); NADH dehydrogenase (ubiquinone) Fe-S protein 8: NDUFS8 (129323637); NADH dehydrogenase (ubiquinone) flavoprotein 1: NDUFV1 (129325121); NADH dehydrogenase (ubiquinone) flavoprotein 2: NDUFV2 (129333210).
Ubiquinone + Succinate <=> Ubiquinol + Fumarate (R13223, EC 1.3.5.1). Catalysed by succinate dehydrogenase (ubiquinone) flavoprotein subunit: SDHA; succinate dehydrogenase (ubiquinone) iron-sulfur subunit: SDHB.
D-Ribose 5-phosphate <=> 5-Phospho-alpha-D-ribose 1-diphosphate. ATP + D-Ribose 5-phosphate <=> AMP + 5-Phospho-alpha-D-ribose 1-diphosphate (R01049, EC 2.7.6.1). Catalysed by ribose-phosphate pyrophosphokinase: PRPS2 (129325565), PRPS1 (129341671).
(Glc)3 (GlcNAc)2 (Man)9 (PP-Dol)1 + Protein asparagine <=> Dolichyl diphosphate + (Glc)3 (GlcNAc)2 (Man)9 (Asn)1. Protein asparagine + G00008 <=> Dolichyl diphosphate + G00009 (R05976, EC 2.4.99.18). Catalysed by dolichyl-diphosphooligosaccharide---protein glycosyltransferase subunit 4: OST4 (129336239); dolichyl-diphosphooligosaccharide---protein glycosyltransferase: STT3B (129337413), STT3A (129342274); dolichyl-diphosphooligosaccharide---protein glycosyltransferase subunit 1 (ribophorin I): RPN1 (129328273); dolichyl-diphosphooligosaccharide---protein glycosyltransferase subunit 2 (ribophorin II): RPN2 (129330165); dolichyl-diphosphooligosaccharide---protein glycosyltransferase subunit DAD1/OST2: DAD1 (129338995); dolichyl-diphosphooligosaccharide---protein glycosyltransferase subunit DDOST/WBP1: DDOST (129344819).
ADP + Orthophosphate <=> ATP + H2O. ATP + H2O <=> ADP + Orthophosphate (R00086, EC 3.6.1.15, 3.6.1.5, 3.6.1.-). Catalysed by adenosinetriphosphatase: ENTPD2 (129342376); apyrase: ENTPD1 (129332858), ENTPD3 (129338083), ENTPD8 (129342496); nucleoside-triphosphatase: NTPCR (129326667).
Malonyl-[acyl-carrier protein] + Hexadecanoyl-[acp] <=> 3-Oxostearoyl-[acp]. Hexadecanoyl-[acp] + Malonyl-[acyl-carrier protein] <=> 3-Oxostearoyl-[acp] + Acyl-carrier protein + CO2 (R07762, EC 2.3.1.179, 2.3.1.199). Catalysed by 3-oxoacyl-[acyl-carrier-protein] synthase II: OXSM; elongation of very long chain fatty acids protein 6: ELOVL6 (129336428).
Tetradecanoyl-[acp] <=> Tetradecanoic acid. Tetradecanoyl-[acp] + H2O <=> Acyl-carrier protein + Tetradecanoic acid (R08159, EC 3.1.2.14). Catalysed by fatty acid synthase, animal type: FASN.
Hexadecanoyl-[acp] <=> Hexadecanoic acid. Hexadecanoyl-[acp] + H2O <=> Acyl-carrier protein + Hexadecanoic acid (R01706, EC 2.3.1.85). Catalysed by fatty acid synthase, animal type: FASN.
Hexadecanoic acid <=> Palmitoyl-CoA. Palmitoyl-CoA + H2O <=> CoA + Hexadecanoic acid (R01274, EC 3.1.2.2, 3.1.2.22). Catalysed by acyl-coenzyme A thioesterase 1/2/4: 129324724, 129324786, 129325115; palmitoyl-protein thioesterase: PPT2 (129326921), PPT1 (129342858); acyl-coenzyme A thioesterase 7: ACOT7 (129344670).
Palmitoyl-CoA + Retinol <=> CoA + Retinyl palmitate (R02367, EC 2.3.1.76). Catalysed by diacylglycerol O-acyltransferase 1: DGAT1.
Links Retinyl palmitate and Hexadecanoic acid + Retinol. Retinyl palmitate + H2O <=> Retinol + Hexadecanoic acid (R02368, EC 3.1.1.-). Catalysed by patatin-like phospholipase domain-containing protein 4: PNPLA4 (129326590).
Retinol <=> Retinal. Retinol + NAD+ <=> Retinal + NADH + H+ (R02124, EC 1.1.1.1, 1.1.1.105). Catalysed by S-(hydroxymethyl)glutathione dehydrogenase / alcohol dehydrogenase: 129336713; retinol dehydrogenase / 3alpha-hydroxysteroid dehydrogenase: DHRS9; retinol dehydrogenase 16: 129346165; 17beta-estradiol 17-dehydrogenase / all-trans-retinol dehydrogenase (NAD+) / 3alpha(17beta)-hydroxysteroid dehydrogenase (NAD+): 129328144, 129346101, 129346224; alcohol dehydrogenase 1/7: 129336535, 129336560, 129336565, 129336591, 129336611, 129336716; all-trans-retinol dehydrogenase (NAD+): 129333551, 129333652, 129334074; dehydrogenase/reductase SDR family member 7C: DHRS7C (129328260).
Retinal <=> beta-Carotene. beta-Carotene + Oxygen <=> 2 Retinal (R00032, EC 1.13.11.63). Catalysed by beta-carotene 15,15'-dioxygenase: BCO1 (129343833).
Retinal <=> Retinoate. Retinal + NAD+ + H2O <=> Retinoate + NADH + H+ (R02123, EC 1.2.1.36). Catalysed by retinal dehydrogenase: ALDH1A1 (129334211), ALDH1A2 (129345415), ALDH1A3 (129345440).
Retinoate <=> all-trans-4-Hydroxyretinoic acid. Retinoate + [Reduced NADPH---hemoprotein reductase] + Oxygen <=> all-trans-4-Hydroxyretinoic acid + [Oxidized NADPH---hemoprotein reductase] + H2O (R08392, EC 1.14.14.1, 1.14.14.-). Catalysed by cytochrome P450 family 2 subfamily C: 129324116; cytochrome P450 family 2 subfamily W1: 129338978; cytochrome P450 family 3 subfamily A: 129338280, 129338423, 129338495, 129338607, 129338698, 129340197; cytochrome P450 family 26 subfamily A: 129332417; cytochrome P450 family 26 subfamily B: 129337137; cytochrome P450 family 26 subfamily C: 129332154.
Retinal <=> Retinoate. Retinal + Oxygen + H2O <=> Retinoate + Hydrogen peroxide (R02125, EC 1.2.3.1). Catalysed by aldehyde oxidase: 129323628, 129324156, 129324707, 129324994, 129329162.
Links Retinol and Retinyl ester. Acyl-CoA + Retinol <=> CoA + Retinyl ester (R02366, EC 2.3.1.76). Catalysed by diacylglycerol O-acyltransferase 1: DGAT1.
Links Retinyl ester and 11-cis-Retinol. Retinyl ester + H2O <=> 11-cis-Retinol + Fatty acid (R08388, EC 3.1.1.64). Catalysed by retinoid isomerohydrolase / lutein isomerase: RPE65 (129330190).
11-cis-Retinol <=> 11-cis-Retinyl palmitate. Palmitoyl-CoA + 11-cis-Retinol <=> CoA + 11-cis-Retinyl palmitate (R08381, EC 2.3.1.76). Catalysed by diacylglycerol O-acyltransferase 1: DGAT1.
11-cis-Retinol <=> 11-cis-Retinyl palmitate. Palmitoylphosphatidylcholine + 11-cis-Retinol <=> 11-cis-Retinyl palmitate + 2-Acyl-sn-glycero-3-phosphocholine (R08389, EC 2.3.1.135). Catalysed by phosphatidylcholine-retinol O-acyltransferase: LRAT (129336864).
Retinol <=> Retinal. Retinol + NADP+ <=> Retinal + NADPH + H+ (R08379, EC 1.1.1.300, 1.1.1.-). Catalysed by short-chain dehydrogenase/reductase 3: DHRS3 (129344734); dehydrogenase/reductase SDR family member 4: 129338979; retinol dehydrogenase 10: 129329954, RDH10 (129334061); retinol dehydrogenase 12: RDH12 (129323420).
Links Retinol and Retinyl ester. Phosphatidylcholine + Retinol <=> 2-Acyl-sn-glycero-3-phosphocholine + Retinyl ester (R08387, EC 2.3.1.135). Catalysed by phosphatidylcholine-retinol O-acyltransferase: LRAT.
CoA <=> Acyl-carrier protein. CoA + Apo-[acyl-carrier protein] <=> Adenosine 3',5'-bisphosphate + Acyl-carrier protein (R01625, EC 2.7.8.-). Catalysed by 4'-phosphopantetheinyl transferase: AASDHPPT (129325428).
Pantetheine 4'-phosphate <=> Dephospho-CoA. Dephospho-CoA + H2O <=> Pantetheine 4'-phosphate + AMP (R03036, EC 3.6.1.9). Catalysed by ectonucleotide pyrophosphatase/phosphodiesterase family member 1/3: ENPP1 (129326735), ENPP3 (129337723).
Acetyl-CoA <=> Malonyl-CoA. Malonyl-CoA <=> Acetyl-CoA + CO2 (R00233, EC 4.1.1.9). Catalysed by malonyl-CoA decarboxylase: MLYCD (129343999).
Malonyl-CoA <=> Very-long-chain 3-oxoacyl-CoA. Very-long-chain acyl-CoA + Malonyl-CoA <=> Very-long-chain 3-oxoacyl-CoA + CO2 + CoA (R10825, EC 2.3.1.199). Catalysed by elongation of very long chain fatty acids protein 6: ELOVL6; elongation of very long chain fatty acids protein 2: ELOVL2 (129334065); elongation of very long chain fatty acids protein 5: ELOVL5 (129337527); elongation of very long chain fatty acids protein 1: ELOVL1 (129329597); elongation of very long chain fatty acids protein 4: ELOVL4 (129331653); elongation of very long chain fatty acids protein 7: ELOVL7 (129334553).
Acetoacetyl-CoA <=> Acetoacetate. Succinyl-CoA + Acetoacetate <=> Succinate + Acetoacetyl-CoA (R00410, EC 2.8.3.5). Catalysed by 3-oxoacid CoA-transferase: OXCT1 (129334512).
Acetoacetyl-CoA <=> Acetoacetate. ATP + Acetoacetate + CoA <=> AMP + Diphosphate + Acetoacetyl-CoA (R01357, EC 6.2.1.16). Catalysed by acetoacetyl-CoA synthetase: AACS (129341243).
Cholesterol <=> Cholesterol sulfate. Cholesterol + Sulfate <=> Cholesterol sulfate + H2O (R08941, EC 3.1.6.2). Catalysed by steryl-sulfatase: STS (129325503).
Cholesterol <=> Cholesterol sulfate. Cholesterol + 3'-Phosphoadenylyl sulfate <=> Cholesterol sulfate + Adenosine 3',5'-bisphosphate (R08977, EC 2.8.2.2). Catalysed by alcohol sulfotransferase: 129329419, SULT2B1 (129338924), 129339535, SULT2A1 (129340285), 129342838, 129343340, 129343341, 129343397.
Cholesterol <=> 7-Dehydrocholesterol. Cholesterol + Oxygen + NADH + H+ <=> 7-Dehydrocholesterol + NAD+ + 2 H2O (R11007, EC 1.14.19.21). Catalysed by cholesterol 7-desaturase: 129342293.
Cholesterol <=> 7-Dehydrocholesterol. Cholesterol + Oxygen + NADPH + H+ <=> 7-Dehydrocholesterol + NADP+ + 2 H2O (R11008, EC 1.14.19.21). Catalysed by cholesterol 7-desaturase: 129342293.
3alpha,7alpha-Dihydroxy-5beta-cholestane <=> 3alpha,7alpha,12alpha-Trihydroxy-5beta-cholestane. 3alpha,7alpha-Dihydroxy-5beta-cholestane + [Reduced NADPH---hemoprotein reductase] + Oxygen <=> 3alpha,7alpha,12alpha-Trihydroxy-5beta-cholestane + [Oxidized NADPH---hemoprotein reductase] + H2O (R07204, EC 1.14.14.139). Catalysed by sterol 12-alpha-hydroxylase: 129337237, 129337817, 129337819, 129337820, 129337853, 129337869, 129337928.
Episterol <=> 5,7,24(28)-Ergostatrienol. Episterol + 2 Ferrocytochrome b5 + Oxygen + 2 H+ <=> 5,7,24(28)-Ergostatrienol + 2 Ferricytochrome b5 + 2 H2O (R07505). Catalysed by Delta7-sterol 5-desaturase: SC5D.
24-Methylenecholesterol <=> 24-epi-Campesterol. 24-Methylenecholesterol + NADPH + H+ <=> 24-epi-Campesterol + NADP+ (R11096, EC 1.3.1.-). Catalysed by Delta24-sterol reductase: DHCR24.
beta-Alanine <=> beta-Alanyl-L-lysine. ATP + L-Lysine + beta-Alanine <=> ADP + Orthophosphate + beta-Alanyl-L-lysine (R00910, EC 6.3.2.11). Catalysed by carnosine synthase: CARNS1 (129323876).
beta-Alanine <=> Carnosine. ATP + L-Histidine + beta-Alanine <=> ADP + Orthophosphate + Carnosine (R01164, EC 6.3.2.11). Catalysed by carnosine synthase: CARNS1.
Carnosine <=> beta-Alanyl-N(pi)-methyl-L-histidine. S-Adenosyl-L-methionine + Carnosine <=> S-Adenosyl-L-homocysteine + beta-Alanyl-N(pi)-methyl-L-histidine (R02144, EC 2.1.1.22). Catalysed by carnosine N-methyltransferase: CARNMT1 (129334964); carnosine N-methyltransferase: 129325049.
beta-Alanine <=> Carnosine. Carnosine + H2O <=> beta-Alanine + L-Histidine (R01166, EC 3.4.13.18, 3.4.13.20). Catalysed by beta-Ala-His dipeptidase: 129333683; cytosolic nonspecific dipeptidase: CNDP2 (129333156), 129333810.
beta-Alanine + N(pi)-Methyl-L-histidine <=> beta-Alanyl-N(pi)-methyl-L-histidine. ATP + N(pi)-Methyl-L-histidine + beta-Alanine <=> ADP + Orthophosphate + beta-Alanyl-N(pi)-methyl-L-histidine (R03286, EC 6.3.2.11). Catalysed by carnosine synthase: CARNS1.

This pathway is Metabolic pathways - Eublepharis macularius (Leopard gecko).
KEGG pathway emc01100
